Lactobacillus ultunensis DSM 16047 (Tjmoutinho/Lactobacillus): Vitamin B6 metabolism
Organism: Lactobacillus ultunensis DSM 16047
6 reactions and 4 genes.
The model file names no subsystems; reactions are grouped by the subsystem or pathway that their identifiers have in BiGG, VMH, KEGG or MetaCyc, so a group may be only a fragment of its pathway.

- H2O + NAD + D-Erythrose4-phosphate => NADH + 2 H+ + 4-Phosphoerythronate in the cytosol. D-erythrose 4-phosphate:NAD+ oxidoreductase (EC 1.2.1.72), encoded by 525365_._8_._peg_._1718.
- ATP + Pyridoxal <=> ADP + Pyridoxal phosphate + H+ in the cytosol. ATP:pyridoxal 5'-phosphotransferase (EC 2.7.1.35), encoded by 525365_._8_._peg_._2166 or 525365_._8_._peg_._1436.
- H2O + 4-(Phosphonooxy)-threonine => Phosphate + 4-Hydroxy-L-threonine in the cytosol. O-Phospho-4-hydroxy-L-threonine phospho-lyase (adding water) (EC 4.2.3.1), encoded by 525365_._8_._peg_._1434.
- ATP + Pyridoxol <=> ADP + H+ + Pyridoxine phosphate in the cytosol. ATP:pyridoxine 5'-phosphotransferase (EC 2.7.1.-, 2.7.1.35), encoded by 525365_._8_._peg_._2166 or 525365_._8_._peg_._1436.
- ATP + PM <=> ADP + H+ + Pyridoxamine phosphate in the cytosol. ATP:pyridoxal 5'-phosphotransferase (EC 2.7.1.35), encoded by 525365_._8_._peg_._2166 or 525365_._8_._peg_._1436.
- L-Glutamine + Glyceraldehyde3-phosphate + D-Ribulose5-phosphate => 3 H2O + Phosphate + Pyridoxal phosphate + L-Glutamate + H+ in the cytosol. Pyridoxal 5-phosphate synthase, no gene assigned.

Genes: 525365_._8_._peg_._1718, 525365_._8_._peg_._2166, 525365_._8_._peg_._1436, 525365_._8_._peg_._1434